# Spermidine Biosynthesis and Metabolism (SMP0500416)

Organism: Bacteroides xylanisolvens SD CC 1b
Category: Metabolite Pathway / Metabolic
Propagated by homology from SMP0002097

## Description
Spermidine metabolism starts with S-adenosyl-L-methionine reacting with a hydrogen ion through a adenosylmethionine decarboxylase resulting in the release of a carbon dioxide and a S-adenosyl 3-(methylthio)propylamine. The later compound in turn reacts with putrescine resulting in the release of a hydrogen ion, a spermidine and a S-methyl-5'-thioadenosine. S-methyl-5'-thioadenosine in turn reacts with a water molecule through a 5-methylthioadenosine nucleosidase resulting in the release of a adenine and a S-methyl-5-thio-D-ribose which in in turn is released into the environment.